Phenylalanine metabolism in an organism or community that the file does not name
Subsystem of AAA041L13_SEED_model (celawson87/reverseEcology), a genome-scale metabolic model of an organism or community that the file does not name. It holds 3 reactions and 3 genes.
The model file names no subsystems; reactions are grouped by the subsystem or pathway that their identifiers have in BiGG, VMH, KEGG or MetaCyc, so a group may be only a fragment of its pathway.

reaction | equation | compartment | EC | gene rule | PMID
rxn00497_c0: L-Phenylalanine carboxy-lyase | H+ + L-Phenylalanine => Phenethylamine + CO2 | cytosol_0 | 4.1.1.53 | kb|g.261700.CDS.1203 | -
rxn04750_c0: (S)-3-hydroxyacyl-CoA:NAD+ oxidoreductase | NAD + (3S)-3-Hydroxyadipyl-CoA <=> H+ + NADH + 3-Oxoadipyl-CoA | cytosol_0 | 1.1.1.35 | unknown gene and kb|g.261700.CDS.423 | -
rxn00493_c0: L-Phenylalanine:2-oxoglutarate aminotransferase | L-Phenylalanine + 2-Oxoglutarate <=> Phenylpyruvate + L-Glutamate | cytosol_0 | 2.6.1.58 | kb|g.261700.CDS.111 and unknown gene | -

Genes: kb|g.261700.CDS.1203, kb|g.261700.CDS.423, kb|g.261700.CDS.111